ethanol degradation II in an organism or community that the file does not name
Subsystem of SRR22360824_bin.17 (ParkinsonLab/Chicken_microbiome), a genome-scale metabolic model of an organism or community that the file does not name. It holds 45 reactions and 2 genes.

1. 2,5-dioxopentanoate:NADP+ 5-oxidoreductase (rxn00196_c0), EC 1.2.1.3, 1.1.1.70
   H2O + NADP + 2,5-Dioxopentanoate <=> 2 H+ + NADPH + 2-Oxoglutarate  (cytosol)
   Genes: k141_133874_4665_7226
   KEGG R00264; MetaNetX MNXR106443

2. Ethanol:NAD+ oxidoreductase (rxn00543_c0), EC 1.1.1.1
   NAD + Ethanol <=> H+ + Acetaldehyde + NADH  (cytosol)
   Genes: k141_133874_4665_7226
   KEGG R00754; MetaNetX MNXR95725

3. Acetaldehyde:NAD+ oxidoreductase (rxn00506_c0), EC 1.2.1.3, 1.1.1.70
   H2O + NAD + Acetaldehyde => 2 H+ + NADH + Acetate  (cytosol)
   Genes: k141_133874_4665_7226
   KEGG R00710; MetaNetX MNXR95749

4. Acetate:CoA ligase (AMP-forming) (rxn00175_c0), EC 6.2.1.1
   ATP + CoA + Acetate => PPi + H+ + AMP + Acetyl-CoA  (cytosol)
   KEGG R00235; MetaNetX MNXR95413

5. ATP:acetate adenylyltransferase (rxn00226_c0), EC 6.2.1.1
   ATP + Acetate => PPi + Acetyl adenylate  (cytosol)
   KEGG R00316; MetaNetX MNXR105307

6. acetyl adenylate:CoA acetyltransferase (rxn00176_c0), EC 6.2.1.1
   CoA + Acetyl adenylate => H+ + AMP + Acetyl-CoA  (cytosol)
   KEGG R00236; MetaNetX MNXR105304

7. aldehyde dehydrogenase, putative / antiquitin, putative (rxn31363_c0), EC 1.2.1.3, 1.1.1.70
   H2O + Acetaldehyde + NADP => 2 H+ + Acetate + NADPH  (cytosol)
   Genes: k141_133874_4665_7226

8. 3-aminopropanal:NAD+ oxidoreductase (rxn00653_c0), EC 1.2.1.3, 1.1.1.70
   2 H+ + NADH + beta-Alanine <=> H2O + NAD + 3-Aminopropanal  (cytosol)
   Genes: k141_133874_4665_7226
   KEGG R00904; MetaNetX MNXR95748

9. Glycerol:NAD+ oxidoreductase (rxn00763_c0), EC 1.1.1.1
   NAD + Glycerol <=> H+ + NADH + D-Glyceraldehyde  (cytosol)
   Genes: k141_133874_4665_7226
   KEGG R01036; MetaNetX MNXR95709

10. D-Glyceraldehyde:NAD+ oxidoreductase (rxn01286_c0), EC 1.2.1.3, 1.1.1.70
   H2O + NAD + D-Glyceraldehyde => 2 H+ + NADH + Glycerate  (cytosol)
   Genes: k141_133874_4665_7226
   KEGG R01752; MetaNetX MNXR100310

11. 4-Aminobutyraldehyde:NAD+ oxidoreductase (rxn01459_c0), EC 1.2.1.3, 1.1.1.70
   H2O + NADP + 4-Aminobutanal => 2 H+ + NADPH + GABA  (cytosol)
   Genes: k141_133874_4665_7226
   KEGG R01986; MetaNetX MNXR94991

12. Retinol:NAD+ oxidoreductase (rxn01530_c0), EC 1.1.1.1
   NAD + Retinol <=> H+ + NADH + Retinal  (cytosol)
   Genes: k141_133874_4665_7226
   KEGG R02124; MetaNetX MNXR103439

13. Propane-1,3-diol:NAD+ 1-oxidoreductase (rxn01710_c0), EC 1.1.1.1
   H+ + NADH + Propanal <=> NAD + Optal  (cytosol)
   Genes: k141_133874_4665_7226 or k141_41559_54397_53240
   KEGG R02377; MetaNetX MNXR95727

14. 4-aminobutanal:NAD+ 1-oxidoreductase (rxn01851_c0), EC 1.2.1.3, 1.1.1.70
   H2O + NAD + 4-Aminobutanal => 2 H+ + NADH + GABA  (cytosol)
   Genes: k141_133874_4665_7226
   KEGG R02549; MetaNetX MNXR95191

15. Phenylethylalcohol:NAD+ oxidoreductase (rxn01902_c0), EC 1.1.1.1
   NAD + 2-phenylethanol <=> H+ + NADH + alpha-Tolualdehyde  (cytosol)
   Genes: k141_133874_4665_7226
   KEGG R02611; MetaNetX MNXR95722

16. Indole-3-acetaldehyde:NAD+ oxidoreductase (rxn01937_c0), EC 1.2.1.3, 1.1.1.70
   H2O + NAD + Indoleacetaldehyde <=> 2 H+ + NADH + Indoleacetate  (cytosol)
   Genes: k141_133874_4665_7226
   KEGG R02678; MetaNetX MNXR95744

17. 2-Propyn-1-al:NAD+ oxidoreductase (rxn02106_c0), EC 1.2.1.3, 1.1.1.70
   H2O + NAD + 2-Propyn-1-al <=> 2 H+ + NADH + Propynoate  (cytosol)
   Genes: k141_133874_4665_7226
   KEGG R02940; MetaNetX MNXR107839

18. D-Glucuronolactone:NAD+ oxidoreductase (rxn02122_c0), EC 1.2.1.3, 1.1.1.70
   2 H2O + NAD + Glucurone => 3 H+ + NADH + D-Glucarate  (cytosol)
   Genes: k141_133874_4665_7226
   KEGG R02957; MetaNetX MNXR95753

19. 4-Trimethylammoniobutanal:NAD+ 1-oxidoreductase (rxn02350_c0), EC 1.2.1.3, 1.1.1.70
   H2O + NAD + 4-Trimethylammoniobutanal <=> 2 H+ + NADH + gamma-butyrobetaine  (cytosol)
   Genes: k141_133874_4665_7226
   KEGG R03283; MetaNetX MNXR108074

20. 3,4-Dihydroxyphenylacetaldehyde:NAD+ oxidoreductase (rxn02364_c0), EC 1.2.1.3, 1.1.1.70
   H2O + NAD + Protocatechuatealdehyde <=> 2 H+ + NADH + Homoprotocatechuate  (cytosol)
   Genes: k141_133874_4665_7226
   KEGG R03300; MetaNetX MNXR94831

21. (S)-Methylmalonate semialdehyde:NAD+ oxidoreductase (rxn02729_c0), EC 1.2.1.3, 1.1.1.70
   H2O + NAD + 3-Oxo-2-methylpropanoate <=> 2 H+ + NADH + Methylmalonate  (cytosol)
   Genes: k141_133874_4665_7226

22. Imidazole acetaldehyde:NAD+ oxidoreductase (rxn02853_c0), EC 1.2.1.3, 1.1.1.70
   H2O + NAD + Imidazole acetaldehyde <=> 2 H+ + NADH + 4-Imidazoleacetate  (cytosol)
   Genes: k141_133874_4665_7226
   KEGG R04065; MetaNetX MNXR95745

23. 4-Hydroxyphenylethanol:NAD+ oxidoreductase (rxn02996_c0), EC 1.1.1.1
   NAD + Tyrosol <=> H+ + NADH + 4-Hydroxyphenylacetaldehyde  (cytosol)
   Genes: k141_133874_4665_7226
   KEGG R04304; MetaNetX MNXR108795

24. rxn03282 (rxn03282_c0), EC 1.1.1.1
   NAD + 5beta-Cholestane-3alpha,7alpha,26-triol <=> H+ + NADH + 3alpha,7alpha-Dihydroxy-5beta-cholestan-26-al  (cytosol)
   Genes: k141_133874_4665_7226
   KEGG R04805; MetaNetX MNXR109129

25. 3alpha,7alpha-Dihydroxy-5beta-cholestan-26-al:NAD+ oxidoreductase (rxn03106_c0), EC 1.2.1.3, 1.1.1.70
   H2O + NAD + 3alpha,7alpha-Dihydroxy-5beta-cholestan-26-al <=> 2 H+ + NADH + 3alpha,7alpha-Dihydroxy-5beta-cholestanate  (cytosol)
   Genes: k141_133874_4665_7226
   KEGG R04506; MetaNetX MNXR108934

26. 3,4-Dihydroxyphenylethyleneglycol:NAD+ oxidoreductase (rxn03333_c0), EC 1.1.1.1
   NAD + 3,4-Dihydroxyphenylethyleneglycol <=> H+ + NADH + 3,4-Dihydroxymandelaldehyde  (cytosol)
   Genes: k141_133874_4665_7226
   KEGG R04880; MetaNetX MNXR94833

27. 3,4-Dihydroxymandelaldehyde:NAD+ oxidoreductase (rxn03335_c0), EC 1.2.1.3, 1.1.1.70
   H2O + NAD + 3,4-Dihydroxymandelaldehyde <=> 2 H+ + NADH + Dihydroxymandelic acid  (cytosol)
   Genes: k141_133874_4665_7226
   KEGG R04882; MetaNetX MNXR109188

28. 3-Methoxy-4-hydroxyphenylglycolaldehyde:NAD+ oxidoreductase (rxn03343_c0), EC 1.2.1.3, 1.1.1.70
   H2O + NAD + 3-Methoxy-4-hydroxyphenylglycolaldehyde <=> 2 H+ + NADH + Vanillylmandelic acid  (cytosol)
   Genes: k141_133874_4665_7226
   KEGG R04891; MetaNetX MNXR109196

29. 5-Hydroxyindoleacetaldehyde:NAD+ oxidoreductase (rxn03354_c0), EC 1.2.1.3, 1.1.1.70
   H2O + NAD + 5-Hydroxyindoleacetaldehyde <=> 2 H+ + NADH + 5-Hydroxyindoleacetate  (cytosol)
   Genes: k141_133874_4665_7226
   KEGG R04903; MetaNetX MNXR109205

30. N4-Acetylaminobutanal:NAD+ oxidoreductase (rxn03423_c0), EC 1.2.1.3, 1.1.1.70
   H2O + NAD + N4-Acetylaminobutanal <=> 2 H+ + NADH + 4-Acetamidobutanoate  (cytosol)
   Genes: k141_133874_4665_7226
   KEGG R05050; MetaNetX MNXR101805

31. Chloroacetaldehyde:NAD+ oxidoreductase (rxn03598_c0), EC 1.2.1.3, 1.1.1.70
   H2O + NAD + 2-Chloroethanal <=> 2 H+ + NADH + Chloroacetic acid  (cytosol)
   Genes: k141_133874_4665_7226
   KEGG R05286; MetaNetX MNXR109457

32. 3-Methylbutanol:NAD(P) oxidoreductase (rxn03955_c0), EC 1.1.1.1
   NAD + Isoamyl alcohol <=> H+ + NADH + 3-Methylbutanal  (cytosol)
   Genes: k141_133874_4665_7226
   MetaNetX MNXR95720

33. Aldehyde:NAD+ oxidoreductase (rxn04234_c0), EC 1.2.1.3, 1.1.1.70
   H2O + NAD + Perillaldehyde <=> 2 H+ + NADH + Perillic acid  (cytosol)
   Genes: k141_133874_4665_7226
   KEGG R06366; MetaNetX MNXR110183

34. 1-hydroxymethylnaphthalene:NAD+ oxidoreductase (rxn04726_c0), EC 1.1.1.1
   NAD + 1-Naphthalenemethanol <=> H+ + NADH + 1-Naphthaldehyde  (cytosol)
   Genes: k141_133874_4665_7226
   KEGG R06917; MetaNetX MNXR110642

35. (2-naphthyl)methanol:NAD+ oxidoreductase (rxn04736_c0), EC 1.1.1.1
   NAD + (2-Naphthyl)methanol <=> H+ + NADH + 2-Naphthaldehyde  (cytosol)
   Genes: k141_133874_4665_7226
   KEGG R06927; MetaNetX MNXR110652

36. Trichloroethanol:NAD+ oxidoreductase (rxn04908_c0), EC 1.1.1.1
   H+ + NADH + Chloral hydrate => H2O + NAD + Trichloroethanol  (cytosol)
   Genes: k141_133874_4665_7226
   KEGG R07105; MetaNetX MNXR110813

37. 1-octanal dehydrogenase (NAD+) (rxn09975_c0), EC 1.2.1.3, 1.1.1.70
   H2O + NAD + octanal <=> 2 H+ + NADH + octanoate  (cytosol)
   Genes: k141_133874_4665_7226
   MetaNetX MNXR95760

38. fatty aldehyde dehydrogenase (rxn19124_c0), EC 1.2.1.3, 1.1.1.70
   H2O + NAD + 1-Octanal <=> 2 H+ + NADH + octanoate  (cytosol)
   Genes: k141_133874_4665_7226

39. alcophosphamide:NAD+ oxidoreductase (rxn11809_c0), EC 1.1.1.1
   H+ + NADH + Aldophosphamide <=> NAD + Alcophosphamide  (cytosol)
   Genes: k141_133874_4665_7226
   KEGG R08281; MetaNetX MNXR111836

40. 2-phenyl-1,3-propanediol monocarbamate:NAD+ oxidoreductase (rxn11834_c0), EC 1.1.1.1
   NAD + 2-Phenyl-1,3-propanediol monocarbamate <=> H+ + NADH + 3-Carbamoyl-2-phenylpropionaldehyde  (cytosol)
   Genes: k141_133874_4665_7226
   KEGG R08306; MetaNetX MNXR111858

41. 4-hydroxy-5-phenyltetrahydro-1,3-oxazin-2-one:NAD+ oxidoreductase (rxn11838_c0), EC 1.1.1.1
   NAD + 4-Hydroxy-5-phenyltetrahydro-1,3-oxazin-2-one <=> H+ + NADH + 5-Phenyl-1,3-oxazinane-2,4-dione  (cytosol)
   Genes: k141_133874_4665_7226
   KEGG R08310; MetaNetX MNXR111862

42. trans-3-Chloro-2-propene-1-ol:NAD+ oxidoreductase (rxn14054_c0), EC 1.1.1.1
   NAD + trans-3-Chloro-2-propene-1-ol <=> H+ + NADH + 3-Chloroallyl aldehyde  (cytosol)
   Genes: k141_133874_4665_7226
   KEGG R05233; MetaNetX MNXR109409

43. cis-3-Chloro-2-propene-1-ol:NAD+ oxidoreductase (rxn14089_c0), EC 1.1.1.1
   NAD + cis-3-Chloro-2-propene-1-ol <=> H+ + NADH + cis-3-Chloroallyl aldehyde  (cytosol)
   Genes: k141_133874_4665_7226
   KEGG R05234; MetaNetX MNXR109410

44. 3-Butyn-1-al:NAD+ oxidoreductase (rxn33160_c0), EC 1.2.1.3, 1.1.1.70
   H2O + NAD + 3-Butyn-1-al <=> 2 H+ + NADH + 3-Butynoate  (cytosol)
   Genes: k141_133874_4665_7226

45. ALDEHYDE DEHYDROGENASE (rxn38862_c0), EC 1.2.1.3, 1.1.1.70
   H2O + NAD + 2-Oxopropanal => 2 H+ + Pyruvate + NADH  (cytosol)
   Genes: k141_133874_4665_7226

Genes: k141_133874_4665_7226, k141_41559_54397_53240